2702.173 (emmamglass/bacterialvaginosis_interactions): Transport
Organism: Gardnerella vaginalis
60 reactions.
The model file names no subsystems; reactions are grouped by the subsystem or pathway that their identifiers have in BiGG, VMH, KEGG or MetaCyc, so a group may be only a fragment of its pathway.

1. Dipeptide transport (ala-gln) (rxn30269_c)
   L-ala-L-gln [extracellular] <=> L-ala-L-gln [cytosol]

2. Dipeptide transport (ala-leu) (rxn30267_c)
   L-ala-L-leu [extracellular] <=> L-ala-L-leu [cytosol]

3. - (rxn32285_c)
   Malonyl-CoA [extracellular] <=> Malonyl-CoA [cytosol]

4. fatty acid peroxisomal transport (rxn09842_c)
   tetracosanoate [extracellular] <=> tetracosanoate [cytosol]

5. fructoselysine transporter via diffusion (extracellular) (rxn08534_c)
   fructoselysine [extracellular] <=> fructoselysine [cytosol]

6. Fructoselysine transport via proton symport (periplasm) (rxn08533_c)
   fructoselysine [extracellular] + H+ [extracellular] <=> H+ [cytosol] + fructoselysine [cytosol]

7. Trans-Rxnbwi-115486.Ce.Maizeexp.D-Ala-D-Ala_D-Ala-D-Ala (rxn29313_c)
   Ala-Ala [extracellular] <=> Ala-Ala [cytosol]

8. Dicarboxylate/tricarboxylate carrier (oaa:cit) (rxn34518_c)
   Citrate [extracellular] + Oxaloacetate [extracellular] <=> Citrate [cytosol] + Oxaloacetate [cytosol]

9. sulfate transport via sodium symport (rxn12811_c)
   Sulfate [extracellular] + 2 Na+ [extracellular] <=> 2 Na+ [cytosol] + Sulfate [cytosol]

10. 5-Methyltetrahydrofolate mitochondrial transport via diffusion (rxn09789_c)
   5-Methyltetrahydrofolate [extracellular] <=> 5-Methyltetrahydrofolate [cytosol]

11. 3-Methyl-2-oxopentanoate transport, diffusion, mitochondrial (rxn09798_c)
   3MOP [extracellular] <=> 3MOP [cytosol]

12. manganese transport in via proton symport (rxn05618_c), EC 2.A.55.-.-
   H+ [extracellular] + Mn2+ [extracellular] <=> Mn2+ [cytosol] + H+ [cytosol]

13. calcium transport in/out via proton antiporter (rxn05514_c), EC 2.A.19.-.-
   Ca2+ [extracellular] + H+ [extracellular] <=> Ca2+ [cytosol] + H+ [cytosol]

14. Transport of dethiobiotin, mitochondrial (rxn13121_c)
   Dethiobiotin [extracellular] <=> Dethiobiotin [cytosol]

15. Tetrathionate Reductase (rxn13752_c)
   Tetrathionate [extracellular] + methymenaquinol 7 [extracellular] <=> methylmenaquinone 7 [cytosol] + 2 H2S2O3 [cytosol]

16. Sulfite Reductase (methylmenaquinone) (rxn13746_c)
   Sulfite [extracellular] + 3 methymenaquinol 7 [extracellular] <=> 3 H2O [cytosol] + H2S [cytosol] + 3 methylmenaquinone 7 [cytosol]

17. Fe (III) Reductase (methylmenaquinone 7: 2H per 2 e-) (rxn13703_c)
   2 fe3 [extracellular] + methymenaquinol 7 [extracellular] <=> 2 Fe2+ [cytosol] + 2 H+ [cytosol] + methylmenaquinone 7 [cytosol]

18. Co(III) Reductase: S. oneidensis (rxn13679_c)
   methymenaquinol 7 [extracellular] + 2 Co3+ [extracellular] <=> 2 H+ [cytosol] + 2 Co2+ [cytosol] + methylmenaquinone 7 [cytosol]

19. Rxnbwi-115367.Ce (rxn05166_c)
   Co2+ [extracellular] + H2O [extracellular] + ATP [cytosol] <=> ADP [cytosol] + Phosphate [cytosol] + H+ [cytosol] + Co2+ [cytosol]

20. Acyl-[acyl-carrier-protein] transporter, mitochondrial (rxn13152_c)
   Acetyl-ACP [extracellular] <=> Acetyl-ACP [cytosol]

21. all-trans-Octaprenyl diphosphate (rxn09732_c)
   Farnesylfarnesylgeraniol [extracellular] <=> Farnesylfarnesylgeraniol [cytosol]

22. Trans-Rxnavi-26433.Ce.Brachyexp.Cpd0-1133_Cpd0-1133 (rxn29456_c)
   Celloheptaose [extracellular] <=> Celloheptaose [cytosol]

23. TRANS-RXN0-480.cp (rxn29220_c)
   Selenocysteine [extracellular] <=> Selenocysteine [cytosol]

24. fatty acid peroxisomal transport via ABC system (rxn09851_c)
   Tetradecenoyl-CoA [extracellular] + H2O [extracellular] + ATP [cytosol] <=> Tetradecenoyl-CoA [cytosol] + ADP [cytosol] + Phosphate [cytosol] + H+ [cytosol]

25. Chloride/Proton Antiport (rxn08233_c)
   2 Cl- [extracellular] + H+ [extracellular] <=> H+ [cytosol] + 2 Cl- [cytosol]

26. squalene endoplamic reticular transport (rxn09639_c)
   Supraene [extracellular] <=> Supraene [cytosol]

27. farnesyl diphosphate transport (mitochondrial) (rxn13290_c)
   Farnesyldiphosphate [extracellular] <=> Farnesyldiphosphate [cytosol]

28. UDP-N-acetyl-D-glucosamine transport via diffusion (extracellular to periplasm) (rxn09342_c)
   UDP-N-acetylglucosamine [extracellular] <=> UDP-N-acetylglucosamine [cytosol]

29. sphinganine 1-phosphate endoplasmic reticular transport (rxn13396_c)
   Sphinganine 1-phosphate [extracellular] <=> Sphinganine 1-phosphate [cytosol]

30. L-Prolinylglycine transport via diffusion (extracellular to periplasm) (rxn09190_c)
   L-Prolinylglycine [extracellular] <=> L-Prolinylglycine [cytosol]

31. Dipeptide transport (met-ala) (rxn30281_c)
   L-met-L-ala [extracellular] <=> L-met-L-ala [cytosol]

32. Dipeptide transport (ala-his) (rxn30265_c)
   L-ala-L-his [extracellular] <=> L-ala-L-his [cytosol]

33. dAMP transport via diffusion (extracellular to periplasm) (rxn08303_c)
   dAMP [extracellular] <=> dAMP [cytosol]

34. TRANS-RXN0-479.cp (rxn29219_c)
   Selenite [extracellular] + H2O [extracellular] + ATP [cytosol] <=> ADP [cytosol] + Phosphate [cytosol] + H+ [cytosol] + Selenite [cytosol]

35. catechol transport via diffusion (extracellular to periplasm) (rxn12789_c)
   Catechol [extracellular] <=> Catechol [cytosol]

36. LalaDgluMdapDala (pentapeptide) transport via diffusion (extracellular to periplasm) (rxn08009_c)
   L-alanine-D-glutamate-meso-2,6-diaminoheptanedioate-D-alanine [extracellular] <=> L-alanine-D-glutamate-meso-2,6-diaminoheptanedioate-D-alanine [cytosol]

37. magnesium (Mg+2) transport in/out via proton antiport (periplasm) (rxn08921_c)
   2 H+ [extracellular] + Mg [extracellular] <=> 2 H+ [cytosol] + Mg [cytosol]

38. Intracellular_FADH2_transport (rxn31570_c)
   FADH2 [extracellular] <=> FADH2 [cytosol]

39. Mitochondrial thiamine pyrophosphate carrier 1 (rxn13096_c)
   TPP [extracellular] <=> TPP [cytosol]

40. Acyl-[acyl-carrier-protein] transporter, mitochondrial (rxn13157_c)
   hexadecanoyl-acp [extracellular] <=> hexadecanoyl-acp [cytosol]

41. sulfate transport exchange via proton symport (rxn10604_c)
   H+ [extracellular] + Sulfite [extracellular] <=> H+ [cytosol] + Sulfite [cytosol]

42. 3-methyl-2-oxobutanoate transport, diffusion, mitochondrial (rxn09799_c)
   3-Methyl-2-oxobutanoate [extracellular] <=> 3-Methyl-2-oxobutanoate [cytosol]

43. - (rxn32502_c)
   L-Glutamate [extracellular] + L-Proline [extracellular] <=> L-Glutamate [cytosol] + L-Proline [cytosol]

44. Aspartate-glutamate transporter (rxn13231_c)
   L-Glutamate [extracellular] + L-Aspartate [extracellular] <=> L-Glutamate [cytosol] + L-Aspartate [cytosol]

45. Cotransport of L-alanine and H+ (rxn47859_c)
   2 L-Alanine [extracellular] + 2 H+ [extracellular] <=> 2 L-Alanine [cytosol] + 2 H+ [cytosol]

46. Cotransport of L-glycine and H+ (rxn42058_c)
   2 Glycine [extracellular] + 2 H+ [extracellular] <=> 2 Glycine [cytosol] + 2 H+ [cytosol]

47. Trans-Rxnbwi-115637.Ce.Maizeexp.Trp_Trp (rxn05663_c), EC 2.A.3.1.-
   L-Tryptophan [extracellular] + H+ [extracellular] <=> L-Tryptophan [cytosol] + H+ [cytosol]

48. L-Lysine Transport Out Via Proton Antiport Reversible (rxn05305_c)
   L-Lysine [extracellular] + H+ [extracellular] <=> L-Lysine [cytosol] + H+ [cytosol]

49. Cotransport of L-histidine and H+ (rxn44825_c)
   2 H+ [extracellular] + 2 L-Histidine [extracellular] <=> 2 H+ [cytosol] + 2 L-Histidine [cytosol]

50. Trans-Rxnbwi-115637.Ce.Maizeexp.Asn_Asn (rxn05508_c)
   H+ [extracellular] + L-Asparagine [extracellular] <=> H+ [cytosol] + L-Asparagine [cytosol]

51. Trans-Rxnbwi-115637.Ce.Maizeexp.Ile_Ile (rxn05244_c)
   H+ [extracellular] + L-Isoleucine [extracellular] <=> H+ [cytosol] + L-Isoleucine [cytosol]

52. Trans-Rxnbwi-115637.Ce.Maizeexp.Val_Val (rxn05669_c)
   H+ [extracellular] + L-Valine [extracellular] <=> H+ [cytosol] + L-Valine [cytosol]

53. Cotransport of L-phenylalanine and H+ (rxn40745_c)
   2 L-Phenylalanine [extracellular] + 2 H+ [extracellular] <=> 2 L-Phenylalanine [cytosol] + 2 H+ [cytosol]

54. sodium independent glutamine/arginine exchange (rxn27379_c)
   L-Arginine [extracellular] + L-Glutamine [extracellular] <=> L-Arginine [cytosol] + L-Glutamine [cytosol]

55. Cotransport of L-leucine and H+ (rxn46214_c)
   2 H+ [extracellular] + 2 L-Leucine [extracellular] <=> 2 H+ [cytosol] + 2 L-Leucine [cytosol]

56. Cotransport of L-serine and H+ (rxn42988_c)
   2 L-Serine [extracellular] + 2 H+ [extracellular] <=> 2 L-Serine [cytosol] + 2 H+ [cytosol]

57. Cotransport of L-cysteine and H+ (rxn47074_c)
   2 H+ [extracellular] + 2 L-Cysteine [extracellular] <=> 2 H+ [cytosol] + 2 L-Cysteine [cytosol]

58. Cotransport of L-methionine and H+ (rxn47471_c)
   2 L-Methionine [extracellular] + 2 H+ [extracellular] <=> 2 L-Methionine [cytosol] + 2 H+ [cytosol]

59. Trans-Rxnbwi-115637.Ce.Maizeexp.Tyr_Tyr (rxn05301_c), EC 2.A.3.1.-
   L-Tyrosine [extracellular] + H+ [extracellular] <=> H+ [cytosol] + L-Tyrosine [cytosol]

60. Trans-Rxnbwi-115637.Ce.Maizeexp.Thr_Thr (rxn05300_c)
   H+ [extracellular] + L-Threonine [extracellular] <=> H+ [cytosol] + L-Threonine [cytosol]